# Cardiolipin Biosynthesis CL(11:0/23:0/25:0/a-25:0) (SMP0185647)

Organism: Homo sapiens
Category: Metabolite Pathway / Metabolic

## Summary
Cardiolipin (CL) is an important component of the inner mitochondrial membrane where it constitutes about 20% of the total lipid composition. It is essential for the optimal function of numerous enzymes that are involved in mitochondrial energy metabolism (Wikipedia). Cardiolipin biosynthesis occurs mainly in the mitochondria, but there also exists an alternative synthesis route for CDP-diacylglycerol that takes place in the endoplasmic reticulum. This second route may supplement this pathway. All membrane-localized enzymes are coloured dark green in the image. First, dihydroxyacetone phosphate (or glycerone phosphate) from glycolysis is used by the cytosolic enzyme glycerol-3-phosphate dehydrogenase [NAD(+)] to synthesize sn-glycerol 3-phosphate. Second, the mitochondrial outer membrane enzyme glycerol-3-phosphate acyltransferase esterifies an acyl-group to the sn-1 position of sn-glycerol 3-phosphate to form 1-acyl-sn-glycerol 3-phosphate (lysophosphatidic acid or LPA). Third, the enzyme 1-acyl-sn-glycerol-3-phosphate acyltransferase converts LPA into phosphatidic acid (PA or 1,2-diacyl-sn-glycerol 3-phosphate) by esterifying an acyl-group to the sn-2 position of the glycerol backbone. PA is then transferred to the inner mitochondrial membrane to continue cardiolipin synthesis. Fourth, magnesium-dependent phosphatidate cytidylyltransferase catalyzes the conversion of PA into CDP-diacylglycerol. Fifth, CDP-diacylglycerol--glycerol-3-phosphate 3-phosphatidyltransferase synthesizes phosphatidylglycerophosphate (PGP). Sixth, phosphatidylglycerophosphatase and protein-tyrosine phosphatase dephosphorylates PGP to form phosphatidylglycerol (PG). Last, cardiolipin synthase catalyzes the synthesis of cardiolipin by transferring a phosphatidyl group from a second CDP-diacylglycerol to PG. It requires a divalent metal cation cofactor.

## References
PMID 16678169, PMID 21173190, PMID 22409430, PMID 16460752, PMID 24549054, PMID 7772607, PMID 14702039, PMID 17974005